Cardiolipin Biosynthesis CL(22:5(7Z,10Z,13Z,16Z,19Z)/22:5(7Z,10Z,13Z,16Z,19Z)/16:1(9Z)/16:1(9Z)) (SMP0342204)

Organism: Mus musculus
Category: Metabolite Pathway / Metabolic

Description
Cardiolipin (CL) is an important component of the inner mitochondrial membrane where it constitutes about 20% of the total lipid composition. It is essential for the optimal function of numerous enzymes that are involved in mitochondrial energy metabolism (Wikipedia). Cardiolipin biosynthesis occurs mainly in the mitochondria, but there also exists an alternative synthesis route for CDP-diacylglycerol that takes place in the endoplasmic reticulum. This second route may supplement this pathway. All membrane-localized enzymes are coloured dark green in the image. First, dihydroxyacetone phosphate (or glycerone phosphate) from glycolysis is used by the cytosolic enzyme glycerol-3-phosphate dehydrogenase [NAD(+)] to synthesize sn-glycerol 3-phosphate. Second, the mitochondrial outer membrane enzyme glycerol-3-phosphate acyltransferase esterifies an acyl-group to the sn-1 position of sn-glycerol 3-phosphate to form 1-acyl-sn-glycerol 3-phosphate (lysophosphatidic acid or LPA). Third, the enzyme 1-acyl-sn-glycerol-3-phosphate acyltransferase converts LPA into phosphatidic acid (PA or 1,2-diacyl-sn-glycerol 3-phosphate) by esterifying an acyl-group to the sn-2 position of the glycerol backbone. PA is then transferred to the inner mitochondrial membrane to continue cardiolipin synthesis. Fourth, magnesium-dependent phosphatidate cytidylyltransferase catalyzes the conversion of PA into CDP-diacylglycerol. Fifth, CDP-diacylglycerol--glycerol-3-phosphate 3-phosphatidyltransferase synthesizes phosphatidylglycerophosphate (PGP). Sixth, phosphatidylglycerophosphatase and protein-tyrosine phosphatase dephosphorylates PGP to form phosphatidylglycerol (PG). Last, cardiolipin synthase catalyzes the synthesis of cardiolipin by transferring a phosphatidyl group from a second CDP-diacylglycerol to PG. It requires a divalent metal cation cofactor.

References
PMID 3027100, PMID 3755721, PMID 3015943, PMID 1721057, PMID 16682971, PMID 16141072